One subsystem of SRR9274903.asm1 (Gibbons-Lab/2021_microbiome_course_data), a genome-scale metabolic model of an organism or community that the file does not name: 8 reactions and 1 gene.
The model file names no subsystems; reactions are grouped by the subsystem or pathway that their identifiers have in BiGG, VMH, KEGG or MetaCyc, so a group may be only a fragment of its pathway.

1. Acetamide transport, extracellular
   Acetamide [extracellular space] -> Acetamide [cytosol]

2. AM2Et
   2-Aminoethylphosphonate [extracellular space] -> 2-Aminoethylphosphonate [cytosol]

3. Release of biotin across the basolatral membrane
   Biotin [cytosol] <-> Biotin [extracellular space]

4. DH23t
   2,3-Dihydroxybenzoate [cytosol] + H+ [cytosol] -> 2,3-dihydroxybenzoate [extracellular space]

5. DHPt
   4,5-dihydroxy-2,3-pentanedione [cytosol] -> 4,5-dihydroxy-2,3-pentanedione [extracellular space]

6. HAMt
   Hydroxylamine [extracellular space] -> Hydroxylamine [cytosol]

7. IBTOLt
   Isobutanol [cytosol] -> Isobutanol [extracellular space]

8. Inorganic phosphate exchange, diffusion
   Phosphate [cytosol] -> Phosphate [extracellular space]
   Genes: k141_786_17

Subsystem: Transport of unknown mechanism